Pathway: Metabolic pathways - Polynucleobacter wuianus (part 2 of 6)
KEGG pathway pwu01100
Organism: Polynucleobacter wuianus (Prokaryotes > Bacteria > Betaproteobacteria > Polynucleobacter)
Projected from a reference pathway through KEGG orthologs, so not all of it need apply to this organism.

Deoxyribonucleotide biosynthesis, ADP/GDP/CDP/UDP => dATP/dGTP/dCTP/dUTP (module M00053, complete in this genome)
1. ADP <=> dADP. dADP + Thioredoxin disulfide + H2O <=> Thioredoxin + ADP (R02017, EC 1.17.4.1). Catalysed by ribonucleoside-diphosphate reductase alpha chain: A8O14_01105; ribonucleoside-diphosphate reductase beta chain: A8O14_01110.
2. dADP <=> dATP. ATP + dADP <=> ADP + dATP (R01137, EC 2.7.4.6). Catalysed by nucleoside-diphosphate kinase: A8O14_03925.
3. New starting compound: GDP <=> dGDP. dGDP + Thioredoxin disulfide + H2O <=> GDP + Thioredoxin (R02019, EC 1.17.4.1). Catalysed by ribonucleoside-diphosphate reductase alpha chain: A8O14_01105; ribonucleoside-diphosphate reductase beta chain: A8O14_01110.
4. dGDP <=> dGTP. ATP + dGDP <=> ADP + dGTP (R01857, EC 2.7.4.6). Catalysed by nucleoside-diphosphate kinase: A8O14_03925.
5. New starting compound: CDP <=> dCDP. dCDP + Thioredoxin disulfide + H2O <=> Thioredoxin + CDP (R02024, EC 1.17.4.1). Catalysed by ribonucleoside-diphosphate reductase alpha chain: A8O14_01105; ribonucleoside-diphosphate reductase beta chain: A8O14_01110.
6. dCDP <=> dCTP. ATP + dCDP <=> ADP + dCTP (R02326, EC 2.7.4.6). Catalysed by nucleoside-diphosphate kinase: A8O14_03925.
7. New starting compound: UDP <=> dUDP. dUDP + Thioredoxin disulfide + H2O <=> Thioredoxin + UDP (R02018, EC 1.17.4.1). Catalysed by ribonucleoside-diphosphate reductase alpha chain: A8O14_01105; ribonucleoside-diphosphate reductase beta chain: A8O14_01110.
8. dUDP <=> dUTP. ATP + dUDP <=> ADP + dUTP (R02331, EC 2.7.4.6). Catalysed by nucleoside-diphosphate kinase: A8O14_03925.

Benzoate degradation, benzoate => catechol / methylbenzoate => methylcatechol (module M00551, complete in this genome)
1. Benzoate <=> (1R,6S)-1,6-Dihydroxycyclohexa-2,4-diene-1-carboxylate. Benzoate + NADH + H+ + Oxygen <=> (1R,6S)-1,6-Dihydroxycyclohexa-2,4-diene-1-carboxylate + NAD+ (R05621, EC 1.14.12.10). Catalysed by benzoate/toluate 1,2-dioxygenase subunit alpha: A8O14_09105; benzoate/toluate 1,2-dioxygenase subunit beta: A8O14_09100; benzoate/toluate 1,2-dioxygenase reductase component: A8O14_09095.
2. (1R,6S)-1,6-Dihydroxycyclohexa-2,4-diene-1-carboxylate <=> Catechol. (1R,6S)-1,6-Dihydroxycyclohexa-2,4-diene-1-carboxylate + NAD+ <=> Catechol + NADH + CO2 + H+ (R00813, EC 1.3.1.25). Catalysed by dihydroxycyclohexadiene carboxylate dehydrogenase: benD (A8O14_09090).
3. New starting compound: Toluate <=> cis-1,2-Dihydroxy-4-methylcyclohexa-3,5-diene-1-carboxylate. Toluate + Oxygen + NADH + H+ <=> cis-1,2-Dihydroxy-4-methylcyclohexa-3,5-diene-1-carboxylate + NAD+ (R05290, EC 1.14.12.-). Catalysed by benzoate/toluate 1,2-dioxygenase subunit alpha: A8O14_09105; benzoate/toluate 1,2-dioxygenase subunit beta: A8O14_09100; benzoate/toluate 1,2-dioxygenase reductase component: A8O14_09095.
4. cis-1,2-Dihydroxy-4-methylcyclohexa-3,5-diene-1-carboxylate <=> 4-Methylcatechol. cis-1,2-Dihydroxy-4-methylcyclohexa-3,5-diene-1-carboxylate + NAD+ <=> 4-Methylcatechol + CO2 + NADH + H+ (R05292, EC 1.3.1.67). Catalysed by dihydroxycyclohexadiene carboxylate dehydrogenase: benD.
5. New starting compound: o-Toluate <=> 1,2-Dihydroxy-6-methylcyclohexa-3,5-dienecarboxylate. o-Toluate + Oxygen + NADH + H+ <=> 1,2-Dihydroxy-6-methylcyclohexa-3,5-dienecarboxylate + NAD+ (R05428, EC 1.14.12.-). Catalysed by benzoate/toluate 1,2-dioxygenase subunit alpha: A8O14_09105; benzoate/toluate 1,2-dioxygenase subunit beta: A8O14_09100; benzoate/toluate 1,2-dioxygenase reductase component: A8O14_09095.
6. 1,2-Dihydroxy-6-methylcyclohexa-3,5-dienecarboxylate <=> 2,3-Dihydroxytoluene. 1,2-Dihydroxy-6-methylcyclohexa-3,5-dienecarboxylate + NAD+ <=> 2,3-Dihydroxytoluene + NADH + CO2 + H+ (R05314, EC 1.3.1.68). Catalysed by dihydroxycyclohexadiene carboxylate dehydrogenase: benD.
7. New starting compound: m-Methylbenzoate <=> 1,6-Dihydroxy-5-methylcyclohexa-2,4-dienecarboxylate. m-Methylbenzoate + NADH + Oxygen + H+ <=> 1,6-Dihydroxy-5-methylcyclohexa-2,4-dienecarboxylate + NAD+ (R05665, EC 1.14.12.-). Catalysed by benzoate/toluate 1,2-dioxygenase subunit alpha: A8O14_09105; benzoate/toluate 1,2-dioxygenase subunit beta: A8O14_09100; benzoate/toluate 1,2-dioxygenase reductase component: A8O14_09095.
8. 1,6-Dihydroxy-5-methylcyclohexa-2,4-dienecarboxylate <=> 2,3-Dihydroxytoluene. 1,6-Dihydroxy-5-methylcyclohexa-2,4-dienecarboxylate + NAD+ <=> 2,3-Dihydroxytoluene + CO2 + NADH + H+ (R05309, EC 1.3.1.-). Catalysed by dihydroxycyclohexadiene carboxylate dehydrogenase: benD.

PreQ1 biosynthesis, GTP => 7-Aminomethyl-7-deazaguanine (module M00988, complete in this genome)
1. GTP <=> Formamidopyrimidine nucleoside triphosphate. Reaction R00428 (A8O14_01595, A8O14_09485), as in step 1 of module M00126.
2. Formamidopyrimidine nucleoside triphosphate <=> 2,5-Diaminopyrimidine nucleoside triphosphate. Reaction R05046 (A8O14_01595, A8O14_09485), as in step 2 of module M00126.
3. 2,5-Diaminopyrimidine nucleoside triphosphate <=> 2,5-Diamino-6-(5'-triphosphoryl-3',4'-trihydroxy-2'-oxopentyl)-amino-4-oxopyrimidine. Reaction R05048 (A8O14_01595, A8O14_09485), as in step 3 of module M00126.
4. 2,5-Diamino-6-(5'-triphosphoryl-3',4'-trihydroxy-2'-oxopentyl)-amino-4-oxopyrimidine <=> 7,8-Dihydroneopterin 3'-triphosphate. Reaction R04639 (A8O14_01595, A8O14_09485), as in step 4 of module M00126.
5. 7,8-Dihydroneopterin 3'-triphosphate <=> 6-Carboxy-5,6,7,8-tetrahydropterin. 7,8-Dihydroneopterin 3'-triphosphate + H2O <=> 6-Carboxy-5,6,7,8-tetrahydropterin + Acetaldehyde + Triphosphate (R09959, EC 4.1.2.50). Catalysed by 6-pyruvoyltetrahydropterin/6-carboxytetrahydropterin synthase: A8O14_03025.
6. 6-Carboxy-5,6,7,8-tetrahydropterin <=> 7-Carboxy-7-carbaguanine. 6-Carboxy-5,6,7,8-tetrahydropterin <=> 7-Carboxy-7-carbaguanine + Ammonia (R10002, EC 4.3.99.3). Catalysed by 7-carboxy-7-deazaguanine synthase: A8O14_03020.
7. 7-Carboxy-7-carbaguanine <=> 7-Cyano-7-carbaguanine. 2 ATP + Ammonia + 7-Carboxy-7-carbaguanine <=> 2 AMP + 2 Diphosphate + 7-Cyano-7-carbaguanine (R09978, EC 6.3.4.20). Catalysed by 7-cyano-7-deazaguanine synthase: A8O14_01455.
8. 7-Cyano-7-carbaguanine <=> 7-Aminomethyl-7-carbaguanine. 7-Aminomethyl-7-carbaguanine + 2 NADP+ <=> 7-Cyano-7-carbaguanine + 2 NADPH + 2 H+ (R07605, EC 1.7.1.13). Catalysed by 7-cyano-7-deazaguanine reductase: A8O14_10620.

Shikimate pathway, phosphoenolpyruvate + erythrose-4P => chorismate (module M00022, complete in this genome)
1. Phosphoenolpyruvate + D-Erythrose 4-phosphate <=> 2-Dehydro-3-deoxy-D-arabino-heptonate 7-phosphate. Phosphoenolpyruvate + D-Erythrose 4-phosphate + H2O <=> 2-Dehydro-3-deoxy-D-arabino-heptonate 7-phosphate + Orthophosphate (R01826, EC 2.5.1.54). Catalysed by 3-deoxy-7-phosphoheptulonate synthase: A8O14_09875.
2. 2-Dehydro-3-deoxy-D-arabino-heptonate 7-phosphate <=> 3-Dehydroquinate. 2-Dehydro-3-deoxy-D-arabino-heptonate 7-phosphate <=> 3-Dehydroquinate + Orthophosphate (R03083, EC 4.2.3.4). Catalysed by 3-dehydroquinate synthase: A8O14_00480.
3. 3-Dehydroquinate <=> 3-Dehydroshikimate. 3-Dehydroquinate <=> 3-Dehydroshikimate + H2O (R03084, EC 4.2.1.10). Catalysed by 3-dehydroquinate dehydratase II: A8O14_01145.
4. 3-Dehydroshikimate <=> Shikimate. Shikimate + NADP+ <=> 3-Dehydroshikimate + NADPH + H+ (R02413, EC 1.1.1.25). Catalysed by shikimate dehydrogenase: A8O14_01175.
5. Shikimate <=> Shikimate 3-phosphate. ATP + Shikimate <=> ADP + Shikimate 3-phosphate (R02412, EC 2.7.1.71). Catalysed by shikimate kinase: A8O14_00485.
6. Shikimate 3-phosphate <=> 5-O-(1-Carboxyvinyl)-3-phosphoshikimate. Phosphoenolpyruvate + Shikimate 3-phosphate <=> Orthophosphate + 5-O-(1-Carboxyvinyl)-3-phosphoshikimate (R03460, EC 2.5.1.19). Catalysed by 3-phosphoshikimate 1-carboxyvinyltransferase: A8O14_07755.
7. 5-O-(1-Carboxyvinyl)-3-phosphoshikimate <=> Chorismate. 5-O-(1-Carboxyvinyl)-3-phosphoshikimate <=> Chorismate + Orthophosphate (R01714, EC 4.2.3.5). Catalysed by chorismate synthase: A8O14_05145.

UDP-MurNAc biosynthesis, Fru-6P => UDP-MurNAc (module M00995, complete in this genome)
1. D-Fructose 6-phosphate <=> D-Glucosamine 6-phosphate. L-Glutamine + D-Fructose 6-phosphate <=> L-Glutamate + D-Glucosamine 6-phosphate (R00768, EC 2.6.1.16). Catalysed by glutamine---fructose-6-phosphate transaminase (isomerizing): A8O14_11065.
2. D-Glucosamine 6-phosphate <=> alpha-D-Glucosamine 1-phosphate. alpha-D-Glucosamine 1-phosphate <=> D-Glucosamine 6-phosphate (R02060, EC 5.4.2.10). Catalysed by phosphoglucosamine mutase: A8O14_04925.
3. alpha-D-Glucosamine 1-phosphate <=> N-Acetyl-alpha-D-glucosamine 1-phosphate. Acetyl-CoA + alpha-D-Glucosamine 1-phosphate <=> CoA + N-Acetyl-alpha-D-glucosamine 1-phosphate (R05332, EC 2.3.1.157). Catalysed by bifunctional UDP-N-acetylglucosamine pyrophosphorylase / glucosamine-1-phosphate N-acetyltransferase: A8O14_11070.
4. N-Acetyl-alpha-D-glucosamine 1-phosphate <=> UDP-N-acetyl-alpha-D-glucosamine. UTP + N-Acetyl-alpha-D-glucosamine 1-phosphate <=> Diphosphate + UDP-N-acetyl-alpha-D-glucosamine (R00416, EC 2.7.7.23). Catalysed by bifunctional UDP-N-acetylglucosamine pyrophosphorylase / glucosamine-1-phosphate N-acetyltransferase: A8O14_11070.
5. UDP-N-acetyl-alpha-D-glucosamine <=> UDP-N-acetyl-3-(1-carboxyvinyl)-D-glucosamine. Phosphoenolpyruvate + UDP-N-acetyl-alpha-D-glucosamine <=> UDP-N-acetyl-3-(1-carboxyvinyl)-D-glucosamine + Orthophosphate (R00660, EC 2.5.1.7). Catalysed by UDP-N-acetylglucosamine 1-carboxyvinyltransferase: A8O14_00565.
6. UDP-N-acetyl-3-(1-carboxyvinyl)-D-glucosamine <=> UDP-N-acetylmuramate. UDP-N-acetylmuramate + NAD+ <=> UDP-N-acetyl-3-(1-carboxyvinyl)-D-glucosamine + NADH + H+ (R03191, EC 1.3.1.98). Catalysed by UDP-N-acetylmuramate dehydrogenase: A8O14_01560. Alternatively: UDP-N-acetylmuramate + NADP+ <=> UDP-N-acetyl-3-(1-carboxyvinyl)-D-glucosamine + NADPH + H+ (R03192, EC 1.3.1.98). Catalysed by UDP-N-acetylmuramate dehydrogenase: A8O14_01560.

Tryptophan biosynthesis, chorismate => tryptophan (module M00023, complete in this genome)
1. Chorismate <=> Anthranilate. Chorismate + Ammonia <=> Anthranilate + Pyruvate + H2O (R00985, EC 4.1.3.27). Catalysed by anthranilate synthase component I: A8O14_00815; anthranilate synthase component II: A8O14_00810. Alternatively: Chorismate + L-Glutamine <=> Anthranilate + Pyruvate + L-Glutamate (R00986, EC 4.1.3.27). Catalysed by anthranilate synthase component I: A8O14_00815; anthranilate synthase component II: A8O14_00810.
2. Anthranilate <=> N-(5-Phospho-D-ribosyl)anthranilate. N-(5-Phospho-D-ribosyl)anthranilate + Diphosphate <=> Anthranilate + 5-Phospho-alpha-D-ribose 1-diphosphate (R01073, EC 2.4.2.18). Catalysed by anthranilate phosphoribosyltransferase: A8O14_00805.
3. N-(5-Phospho-D-ribosyl)anthranilate <=> 1-(2-Carboxyphenylamino)-1-deoxy-D-ribulose 5-phosphate (R03509, EC 5.3.1.24). Catalysed by phosphoribosylanthranilate isomerase: A8O14_04360.
4. 1-(2-Carboxyphenylamino)-1-deoxy-D-ribulose 5-phosphate <=> Indoleglycerol phosphate. 1-(2-Carboxyphenylamino)-1-deoxy-D-ribulose 5-phosphate <=> Indoleglycerol phosphate + CO2 + H2O (R03508, EC 4.1.1.48). Catalysed by indole-3-glycerol phosphate synthase: trpC (A8O14_00800).
5. Indoleglycerol phosphate <=> L-Tryptophan. L-Serine + Indoleglycerol phosphate <=> L-Tryptophan + D-Glyceraldehyde 3-phosphate + H2O (R02722, EC 4.2.1.20). Catalysed by tryptophan synthase alpha chain: A8O14_04370; tryptophan synthase beta chain: A8O14_04365.

Glyoxylate cycle (module M00012, complete in this genome)
1. Acetyl-CoA + Oxaloacetate <=> Citrate. Reaction R00351 (A8O14_04320), as in step 1 of module M00009.
2. Citrate <=> cis-Aconitate. Reaction R01325 (A8O14_05325), as in step 2 of module M00009.
3. cis-Aconitate <=> Isocitrate. Reaction R01900 (A8O14_05325), as in step 2 of module M00009.
4. Isocitrate <=> Glyoxylate. Isocitrate <=> Succinate + Glyoxylate (R00479, EC 4.1.3.1). Catalysed by isocitrate/methylisocitrate lyase: A8O14_02280.
5. Acetyl-CoA + Glyoxylate <=> (S)-Malate. (S)-Malate + CoA <=> Acetyl-CoA + H2O + Glyoxylate (R00472, EC 2.3.3.9). Catalysed by malate synthase: A8O14_03990.
6. (S)-Malate <=> Oxaloacetate. Reaction R00342 (A8O14_04285), as in step 10 of module M00009.

Threonine biosynthesis, aspartate => homoserine => threonine (module M00018, complete in this genome)
1. L-Aspartate <=> 4-Phospho-L-aspartate. Reaction R00480 (A8O14_05695), as in step 1 of module M00016.
2. 4-Phospho-L-aspartate <=> L-Aspartate 4-semialdehyde. Reaction R02291 (A8O14_04345), as in step 2 of module M00016.
3. L-Aspartate 4-semialdehyde <=> L-Homoserine. L-Homoserine + NAD+ <=> L-Aspartate 4-semialdehyde + NADH + H+ (R01773, EC 1.1.1.3). Catalysed by homoserine dehydrogenase: A8O14_02220. Alternatively: L-Homoserine + NADP+ <=> L-Aspartate 4-semialdehyde + NADPH + H+ (R01775, EC 1.1.1.3). Catalysed by homoserine dehydrogenase: A8O14_02220.
4. L-Homoserine <=> O-Phospho-L-homoserine. ATP + L-Homoserine <=> ADP + O-Phospho-L-homoserine (R01771, EC 2.7.1.39). Catalysed by homoserine kinase type II: A8O14_09535.
5. O-Phospho-L-homoserine <=> L-Threonine. O-Phospho-L-homoserine + H2O <=> L-Threonine + Orthophosphate (R01466, EC 4.2.3.1). Catalysed by threonine synthase: A8O14_02225.

Lycopene biosynthesis, geranylgeranyl-PP => lycopene (module M00097, complete in this genome)
1. Geranylgeranyl diphosphate <=> Prephytoene diphosphate. 2 Geranylgeranyl diphosphate <=> Diphosphate + Prephytoene diphosphate (R02065, EC 2.5.1.32). Catalysed by 15-cis-phytoene synthase: A8O14_08365.
2. Prephytoene diphosphate <=> 15-cis-Phytoene. Prephytoene diphosphate <=> Diphosphate + 15-cis-Phytoene (R04218, EC 2.5.1.32). Catalysed by 15-cis-phytoene synthase: A8O14_08365.
3. 15-cis-Phytoene <=> 15,9'-dicis-Phytofluene. Reaction R09653. No gene is listed for this step.
4. 15,9'-dicis-Phytofluene <=> 9,15,9'-tricis-zeta-Carotene. Reaction R09654. No gene is listed for this step.
5. 9,15,9'-tricis-zeta-Carotene <=> 9,9'-dicis-zeta-Carotene. Reaction R09655. No gene is listed for this step.
6. 9,9'-dicis-zeta-Carotene <=> 7,9,9'-tricis-Neurosporene. Reaction R09656. No gene is listed for this step.
7. 7,9,9'-tricis-Neurosporene <=> 7,9,7',9'-tetracis-Lycopene. Reaction R09658. No gene is listed for this step.
8. 7,9,7',9'-tetracis-Lycopene <=> Lycopene. Reaction R07512. No gene is listed for this step.
9. From the product of step 2: 15-cis-Phytoene <=> all-trans-Phytofluene. 15-cis-Phytoene + Acceptor <=> all-trans-Phytofluene + Reduced acceptor (R09692, EC 1.3.99.28, 1.3.99.29, 1.3.99.31). Catalysed by phytoene desaturase: A8O14_08360.
10. all-trans-Phytofluene <=> all-trans-zeta-Carotene. all-trans-Phytofluene + Acceptor <=> all-trans-zeta-Carotene + Reduced acceptor (R04787, EC 1.3.99.28, 1.3.99.29, 1.3.99.31). Catalysed by phytoene desaturase: A8O14_08360.
11. all-trans-zeta-Carotene <=> all-trans-Neurosporene. all-trans-zeta-Carotene + Reduced acceptor + Oxygen <=> all-trans-Neurosporene + 2 H2O + Acceptor (R04798, EC 1.3.99.26, 1.3.99.28, 1.3.99.31). Catalysed by phytoene desaturase: A8O14_08360.
12. all-trans-Neurosporene <=> Lycopene. all-trans-Neurosporene + Reduced acceptor + Oxygen <=> Lycopene + Acceptor + 2 H2O (R04800, EC 1.3.99.26, 1.3.99.31). Catalysed by phytoene desaturase: A8O14_08360.

Pyrimidine deoxyribonucleotide biosynthesis, UDP => dTTP (module M00938, complete in this genome)
1. UDP <=> dUDP. Reaction R02018 (A8O14_01105, A8O14_01110), as in step 7 of module M00053.
2. dUDP <=> dUTP. Reaction R02331 (A8O14_03925), as in step 8 of module M00053.
3. dUTP <=> dUMP. dUTP + H2O <=> dUMP + Diphosphate (R02100, EC 3.6.1.23). Catalysed by dUTP diphosphatase: A8O14_09685.
4. dUMP <=> dTMP. dUMP + 5,10-Methylenetetrahydrofolate <=> Dihydrofolate + dTMP (R02101, EC 2.1.1.45). Catalysed by thymidylate synthase: A8O14_01935.
5. dTMP <=> dTDP. ATP + dTMP <=> ADP + dTDP (R02094, EC 2.7.4.9). Catalysed by dTMP kinase: A8O14_05200.
6. dTDP <=> dTTP. ATP + dTDP <=> ADP + dTTP (R02093, EC 2.7.4.6). Catalysed by nucleoside-diphosphate kinase: A8O14_03925.

Spirilloxanthin biosynthesis, bacteria, lycopene => spirilloxanthin (module M01039, complete in this genome)
1. Lycopene <=> 1-Hydroxy-1,2-dihydrolycopene. Lycopene + H2O <=> 1-Hydroxy-1,2-dihydrolycopene (R07519, EC 4.2.1.131). Catalysed by carotenoid 1,2-hydratase: A8O14_08370.
2. 1-Hydroxy-1,2-dihydrolycopene <=> 3,4-Dehydrorhodopin. 1-Hydroxy-1,2-dihydrolycopene + Acceptor <=> 3,4-Dehydrorhodopin + Reduced acceptor (R07520, EC 1.3.99.27). Catalysed by 1-hydroxycarotenoid 3,4-desaturase: A8O14_08375.
3. 3,4-Dehydrorhodopin <=> Anhydrorhodovibrin. 3,4-Dehydrorhodopin + S-Adenosyl-L-methionine <=> Anhydrorhodovibrin + S-Adenosyl-L-homocysteine (R07521, EC 2.1.1.210). Catalysed by demethylspheroidene O-methyltransferase: A8O14_08310.
4. Anhydrorhodovibrin <=> Rhodovibrin. Anhydrorhodovibrin + H2O <=> Rhodovibrin (R07522, EC 4.2.1.131). Catalysed by carotenoid 1,2-hydratase: A8O14_08370.
5. Rhodovibrin <=> Hydroxyspirilloxanthin (R07523, EC 1.3.99.27). Catalysed by 1-hydroxycarotenoid 3,4-desaturase: A8O14_08375.
6. Hydroxyspirilloxanthin <=> Spirilloxanthin. Hydroxyspirilloxanthin + S-Adenosyl-L-methionine <=> Spirilloxanthin + S-Adenosyl-L-homocysteine (R07524, EC 2.1.1.210). Catalysed by demethylspheroidene O-methyltransferase: A8O14_08310.

Ornithine biosynthesis, glutamate => ornithine (module M00028, complete in this genome)
1. L-Glutamate <=> N-Acetyl-L-glutamate. Acetyl-CoA + L-Glutamate <=> CoA + N-Acetyl-L-glutamate (R00259, EC 2.3.1.1). Catalysed by glutamate N-acetyltransferase / amino-acid N-acetyltransferase: A8O14_00975; amino-acid N-acetyltransferase: A8O14_04065.
2. N-Acetyl-L-glutamate <=> N-Acetyl-L-glutamate 5-phosphate. ATP + N-Acetyl-L-glutamate <=> ADP + N-Acetyl-L-glutamate 5-phosphate (R02649, EC 2.7.2.8). Catalysed by acetylglutamate kinase: A8O14_11175.
3. N-Acetyl-L-glutamate 5-phosphate <=> N-Acetyl-L-glutamate 5-semialdehyde. N-Acetyl-L-glutamate 5-semialdehyde + Orthophosphate + NADP+ <=> N-Acetyl-L-glutamate 5-phosphate + NADPH + H+ (R03443, EC 1.2.1.38). Catalysed by N-acetyl-gamma-glutamyl-phosphate reductase: A8O14_10525.
4. N-Acetyl-L-glutamate 5-semialdehyde <=> N-Acetylornithine. N-Acetylornithine + 2-Oxoglutarate <=> N-Acetyl-L-glutamate 5-semialdehyde + L-Glutamate (R02283, EC 2.6.1.11). Catalysed by acetylornithine/N-succinyldiaminopimelate aminotransferase: A8O14_09595.
5. N-Acetylornithine <=> L-Ornithine. N-Acetylornithine + L-Glutamate <=> L-Ornithine + N-Acetyl-L-glutamate (R02282, EC 2.3.1.35). Catalysed by glutamate N-acetyltransferase / amino-acid N-acetyltransferase: A8O14_00975.

Guanine ribonucleotide biosynthesis, IMP => GDP,GTP (module M00050, complete in this genome)
1. IMP <=> Xanthosine 5'-phosphate. IMP + NAD+ + H2O <=> Xanthosine 5'-phosphate + NADH + H+ (R01130, EC 1.1.1.205). Catalysed by IMP dehydrogenase: A8O14_02930.
2. Xanthosine 5'-phosphate <=> GMP. ATP + Xanthosine 5'-phosphate + Ammonia <=> AMP + Diphosphate + GMP (R01230, EC 6.3.5.2). Catalysed by GMP synthase (glutamine-hydrolysing): A8O14_02935. Alternatively: ATP + Xanthosine 5'-phosphate + L-Glutamine + H2O <=> AMP + Diphosphate + GMP + L-Glutamate (R01231, EC 6.3.5.2). Catalysed by GMP synthase (glutamine-hydrolysing): A8O14_02935.
3. GMP <=> GDP. ATP + GMP <=> ADP + GDP (R00332, EC 2.7.4.8). Catalysed by guanylate kinase: A8O14_05810.
4. GDP <=> GTP. ATP + GDP <=> ADP + GTP (R00330, EC 2.7.4.6). Catalysed by nucleoside-diphosphate kinase: A8O14_03925.

Pyrimidine ribonucleotide biosynthesis, UMP => UDP/UTP,CDP/CTP (module M00052, complete in this genome)
1. UMP <=> UDP. ATP + UMP <=> ADP + UDP (R00158, EC 2.7.4.22). Catalysed by uridylate kinase: A8O14_02815.
2. UDP <=> UTP. ATP + UDP <=> ADP + UTP (R00156, EC 2.7.4.6). Catalysed by nucleoside-diphosphate kinase: A8O14_03925.
3. UTP <=> CTP. ATP + UTP + Ammonia <=> ADP + Orthophosphate + CTP (R00571, EC 6.3.4.2). Catalysed by CTP synthase: A8O14_05310. Alternatively: ATP + UTP + L-Glutamine + H2O <=> ADP + Orthophosphate + CTP + L-Glutamate (R00573, EC 6.3.4.2). Catalysed by CTP synthase: A8O14_05310.
4. CTP <=> CDP. ATP + CDP <=> ADP + CTP (R00570, EC 2.7.4.6). Catalysed by nucleoside-diphosphate kinase: A8O14_03925.

ADP-LDmanHep biosynthesis, sedoheptulose-7P => ADP-LDmanHep (module M00064, complete in this genome)
1. Sedoheptulose 7-phosphate <=> D-glycero-beta-D-manno-Heptose 7-phosphate (R05645, EC 5.3.1.28). Catalysed by D-sedoheptulose 7-phosphate isomerase: A8O14_00165.
2. D-glycero-beta-D-manno-Heptose 7-phosphate <=> D-glycero-beta-D-manno-Heptose 1,7-bisphosphate. ATP + D-glycero-beta-D-manno-Heptose 7-phosphate <=> ADP + D-glycero-beta-D-manno-Heptose 1,7-bisphosphate (R05646, EC 2.7.1.167). Catalysed by D-glycero-beta-D-manno-heptose-7-phosphate kinase: A8O14_07725.
3. D-glycero-beta-D-manno-Heptose 1,7-bisphosphate <=> D-glycero-beta-D-manno-Heptose 1-phosphate. D-glycero-beta-D-manno-Heptose 1,7-bisphosphate + H2O <=> D-glycero-beta-D-manno-Heptose 1-phosphate + Orthophosphate (R05647, EC 3.1.3.82). Catalysed by D-glycero-D-manno-heptose 1,7-bisphosphate phosphatase: A8O14_10430.
4. D-glycero-beta-D-manno-Heptose 1-phosphate <=> ADP-D-glycero-beta-D-manno-heptose. ATP + D-glycero-beta-D-manno-Heptose 1-phosphate <=> Diphosphate + ADP-D-glycero-beta-D-manno-heptose (R05644, EC 2.7.7.70). Catalysed by D-glycero-beta-D-manno-heptose 1-phosphate adenylyltransferase: A8O14_10960.
5. ADP-D-glycero-beta-D-manno-heptose <=> ADP-L-glycero-beta-D-manno-heptose (R05176, EC 5.1.3.20). Catalysed by ADP-L-glycero-D-manno-heptose 6-epimerase: A8O14_07720.

NAD biosynthesis, aspartate => quinolinate => NAD (module M00115, complete in this genome)
1. L-Aspartate <=> Iminoaspartate. L-Aspartate + Oxygen <=> Iminoaspartate + Hydrogen peroxide (R00481, EC 1.4.3.16). Catalysed by L-aspartate oxidase: A8O14_06250.
2. Iminoaspartate <=> Quinolinate. Quinolinate + 2 H2O + Orthophosphate <=> Iminoaspartate + Glycerone phosphate (R04292, EC 2.5.1.72). Catalysed by quinolinate synthase: A8O14_06235.
3. Quinolinate <=> Nicotinate D-ribonucleotide. Nicotinate D-ribonucleotide + Diphosphate + CO2 <=> Quinolinate + 5-Phospho-alpha-D-ribose 1-diphosphate (R03348, EC 2.4.2.19). Catalysed by nicotinate-nucleotide pyrophosphorylase (carboxylating): A8O14_06240.
4. Nicotinate D-ribonucleotide <=> Deamino-NAD+. ATP + Nicotinate D-ribonucleotide <=> Diphosphate + Deamino-NAD+ (R03005, EC 2.7.7.18). Catalysed by nicotinate-nucleotide adenylyltransferase: A8O14_07365.
5. Deamino-NAD+ <=> NAD+. ATP + Deamino-NAD+ + L-Glutamine + H2O <=> AMP + Diphosphate + NAD+ + L-Glutamate (R00257, EC 6.3.5.1). Catalysed by NAD+ synthase (glutamine-hydrolysing): A8O14_07025.

Pentose phosphate pathway, non-oxidative phase, fructose-6P => ribose-5P (module M00007, complete in this genome)
1. D-Fructose 6-phosphate + D-Glyceraldehyde 3-phosphate <=> D-Erythrose 4-phosphate + D-Xylulose 5-phosphate (R01067, EC 2.2.1.1). Catalysed by transketolase: A8O14_01225.
2. D-Erythrose 4-phosphate + D-Fructose 6-phosphate <=> Sedoheptulose 7-phosphate + D-Glyceraldehyde 3-phosphate. Sedoheptulose 7-phosphate + D-Glyceraldehyde 3-phosphate <=> D-Erythrose 4-phosphate + D-Fructose 6-phosphate (R08575, EC 2.2.1.2). Catalysed by transaldolase: A8O14_04050.
3. Sedoheptulose 7-phosphate + D-Glyceraldehyde 3-phosphate <=> D-Ribose 5-phosphate + D-Xylulose 5-phosphate (R01641, EC 2.2.1.1). Catalysed by transketolase: A8O14_01225.
4. D-Xylulose 5-phosphate <=> D-Ribulose 5-phosphate. D-Ribulose 5-phosphate <=> D-Xylulose 5-phosphate (R01529, EC 5.1.3.1). Catalysed by ribulose-phosphate 3-epimerase: A8O14_00820.
5. D-Ribulose 5-phosphate <=> D-Ribose 5-phosphate. D-Ribose 5-phosphate <=> D-Ribulose 5-phosphate (R01056, EC 5.3.1.6). Catalysed by ribose 5-phosphate isomerase A: A8O14_04055.

Coenzyme A biosynthesis, pantothenate => CoA (module M00120, complete in this genome)
1. Pantothenate <=> D-4'-Phosphopantothenate. ATP + Pantothenate <=> ADP + D-4'-Phosphopantothenate (R03018, EC 2.7.1.33). Catalysed by type III pantothenate kinase: A8O14_10955.
2. D-4'-Phosphopantothenate <=> (R)-4'-Phosphopantothenoyl-L-cysteine. CTP + D-4'-Phosphopantothenate + L-Cysteine <=> CMP + Diphosphate + (R)-4'-Phosphopantothenoyl-L-cysteine (R04231, EC 6.3.2.5). Catalysed by phosphopantothenoylcysteine decarboxylase / phosphopantothenate---cysteine ligase: A8O14_09680.
3. (R)-4'-Phosphopantothenoyl-L-cysteine <=> Pantetheine 4'-phosphate. (R)-4'-Phosphopantothenoyl-L-cysteine <=> Pantetheine 4'-phosphate + CO2 (R03269, EC 4.1.1.36). Catalysed by phosphopantothenoylcysteine decarboxylase / phosphopantothenate---cysteine ligase: A8O14_09680.
4. Pantetheine 4'-phosphate <=> Dephospho-CoA. ATP + Pantetheine 4'-phosphate <=> Diphosphate + Dephospho-CoA (R03035, EC 2.7.7.3). Catalysed by pantetheine-phosphate adenylyltransferase: A8O14_10735.
5. Dephospho-CoA <=> CoA. ATP + Dephospho-CoA <=> ADP + CoA (R00130, EC 2.7.1.24). Catalysed by dephospho-CoA kinase: A8O14_00995.

Biotin biosynthesis, pimeloyl-ACP/CoA => biotin (module M00123, complete in this genome)
1. Pimeloyl-[acyl-carrier protein] <=> 8-Amino-7-oxononanoate. Pimeloyl-[acyl-carrier protein] + L-Alanine <=> 8-Amino-7-oxononanoate + Acyl-carrier protein + CO2 (R10124, EC 2.3.1.47). Catalysed by 8-amino-7-oxononanoate synthase: A8O14_00850.
2. New starting compound: Pimeloyl-CoA <=> 8-Amino-7-oxononanoate. Pimeloyl-CoA + L-Alanine <=> 8-Amino-7-oxononanoate + CoA + CO2 (R03210, EC 2.3.1.47). Catalysed by 8-amino-7-oxononanoate synthase: A8O14_00850.
3. 8-Amino-7-oxononanoate <=> 7,8-Diaminononanoate. S-Adenosyl-L-methionine + 8-Amino-7-oxononanoate <=> S-Adenosyl-4-methylthio-2-oxobutanoate + 7,8-Diaminononanoate (R03231, EC 2.6.1.62). Catalysed by adenosylmethionine---8-amino-7-oxononanoate aminotransferase: A8O14_00855.
4. 7,8-Diaminononanoate <=> Dethiobiotin. ATP + 7,8-Diaminononanoate + CO2 <=> ADP + Orthophosphate + Dethiobiotin (R03182, EC 6.3.3.3). Catalysed by dethiobiotin synthetase: A8O14_00845.
5. Dethiobiotin <=> Biotin. Dethiobiotin + Sulfur donor + 2 S-Adenosyl-L-methionine + 2 e- + 2 H+ <=> Biotin + 2 L-Methionine + 2 5'-Deoxyadenosine (R01078, EC 2.8.1.6). Catalysed by biotin synthase: A8O14_00860.

Molybdenum cofactor biosynthesis, GTP => molybdenum cofactor (module M00880, complete in this genome)
1. GTP <=> (8S)-3',8-Cyclo-7,8-dihydroguanosine 5'-triphosphate. GTP + S-Adenosyl-L-methionine + Reduced acceptor <=> (8S)-3',8-Cyclo-7,8-dihydroguanosine 5'-triphosphate + 5'-Deoxyadenosine + L-Methionine + Acceptor (R09394, EC 4.1.99.22). Catalysed by GTP 3',8-cyclase: A8O14_01970.
2. (8S)-3',8-Cyclo-7,8-dihydroguanosine 5'-triphosphate <=> Precursor Z. (8S)-3',8-Cyclo-7,8-dihydroguanosine 5'-triphosphate + H2O <=> Precursor Z + Diphosphate (R11372, EC 4.6.1.17). Catalysed by cyclic pyranopterin monophosphate synthase: A8O14_10080.
3. Precursor Z <=> Molybdopterin. Precursor Z + 2 Thiocarboxy-[sulfur-carrier protein] <=> Molybdopterin + 2 Sulfur-carrier protein (R09395, EC 2.8.1.12). Catalysed by molybdopterin synthase catalytic subunit: A8O14_02240.
4. Molybdopterin <=> Adenylated molybdopterin. ATP + Molybdopterin <=> Diphosphate + Adenylated molybdopterin (R09726, EC 2.7.7.75). Catalysed by molybdopterin adenylyltransferase: A8O14_07620.
5. Adenylated molybdopterin <=> Molybdoenzyme molybdenum cofactor. Adenylated molybdopterin + Molybdate <=> Molybdoenzyme molybdenum cofactor + AMP + H2O (R09735, EC 2.10.1.1). Catalysed by molybdopterin molybdotransferase: A8O14_01960, A8O14_02230.

Adenine ribonucleotide biosynthesis, IMP => ADP,ATP (module M00049, complete in this genome)
1. IMP <=> N6-(1,2-Dicarboxyethyl)-AMP. GTP + IMP + L-Aspartate <=> GDP + Orthophosphate + N6-(1,2-Dicarboxyethyl)-AMP (R01135, EC 6.3.4.4). Catalysed by adenylosuccinate synthase: A8O14_03985.
2. N6-(1,2-Dicarboxyethyl)-AMP <=> AMP. N6-(1,2-Dicarboxyethyl)-AMP <=> Fumarate + AMP (R01083, EC 4.3.2.2). Catalysed by adenylosuccinate lyase: A8O14_09950.
3. AMP <=> ADP. ATP + AMP <=> 2 ADP (R00127, EC 2.7.4.3). Catalysed by adenylate kinase: A8O14_01515.
4. ADP <=> ATP. ATP + NDP <=> ADP + Nucleoside triphosphate (R00331, EC 2.7.4.6). Catalysed by nucleoside-diphosphate kinase: A8O14_03925.

CMP-KDO biosynthesis, ribulose-5P => CMP-KDO (module M00063, complete in this genome)
1. D-Ribulose 5-phosphate <=> D-Arabinose 5-phosphate. D-Arabinose 5-phosphate <=> D-Ribulose 5-phosphate (R01530, EC 5.3.1.13). Catalysed by arabinose-5-phosphate isomerase: A8O14_10645.
2. D-Arabinose 5-phosphate <=> 3-Deoxy-D-manno-octulosonate 8-phosphate. 3-Deoxy-D-manno-octulosonate 8-phosphate + Orthophosphate <=> Phosphoenolpyruvate + D-Arabinose 5-phosphate + H2O (R03254, EC 2.5.1.55). Catalysed by 2-dehydro-3-deoxyphosphooctonate aldolase (KDO 8-P synthase): A8O14_05305.
3. 3-Deoxy-D-manno-octulosonate 8-phosphate <=> 3-Deoxy-D-manno-octulosonate. 3-Deoxy-D-manno-octulosonate 8-phosphate + H2O <=> 3-Deoxy-D-manno-octulosonate + Orthophosphate (R03350, EC 3.1.3.45). Catalysed by 3-deoxy-D-manno-octulosonate 8-phosphate phosphatase (KDO 8-P phosphatase): A8O14_10650.
4. 3-Deoxy-D-manno-octulosonate <=> CMP-3-deoxy-D-manno-octulosonate. CTP + 3-Deoxy-D-manno-octulosonate <=> Diphosphate + CMP-3-deoxy-D-manno-octulosonate (R03351, EC 2.7.7.38). Catalysed by 3-deoxy-manno-octulosonate cytidylyltransferase (CMP-KDO synthetase): A8O14_01520.

Catechol ortho-cleavage, catechol => 3-oxoadipate (module M00568, complete in this genome)
1. Catechol <=> cis,cis-Muconate. Catechol + Oxygen <=> cis,cis-Muconate (R00817, EC 1.13.11.1). Catalysed by catechol 1,2-dioxygenase: A8O14_09110.
2. cis,cis-Muconate <=> (S)-5-Oxo-2,5-dihydrofuran-2-acetate (R06989, EC 5.5.1.1). Catalysed by muconate cycloisomerase: A8O14_09120.
3. (S)-5-Oxo-2,5-dihydrofuran-2-acetate <=> 2-Oxo-2,3-dihydrofuran-5-acetate (R06990, EC 5.3.3.4). Catalysed by muconolactone D-isomerase: A8O14_09115.
4. 2-Oxo-2,3-dihydrofuran-5-acetate <=> 3-Oxoadipate. 2-Oxo-2,3-dihydrofuran-5-acetate + H2O <=> 3-Oxoadipate (R02991, EC 3.1.1.24). Catalysed by 3-oxoadipate enol-lactonase: A8O14_01715, A8O14_09065.

Leucine biosynthesis, 2-oxoisovalerate => 2-oxoisocaproate (module M00432, complete in this genome)
1. 3-Methyl-2-oxobutanoic acid + Acetyl-CoA <=> alpha-Isopropylmalate. alpha-Isopropylmalate + CoA <=> Acetyl-CoA + 3-Methyl-2-oxobutanoic acid + H2O (R01213, EC 2.3.3.13). Catalysed by 2-isopropylmalate synthase: A8O14_04695.
2. alpha-Isopropylmalate => (2R,3S)-3-Isopropylmalate. alpha-Isopropylmalate <=> 2-Isopropylmaleate + H2O (R03968, EC 4.2.1.33). Catalysed by 3-isopropylmalate/(R)-2-methylmalate dehydratase large subunit: A8O14_04325; 3-isopropylmalate/(R)-2-methylmalate dehydratase small subunit: A8O14_04335. Then: (2R,3S)-3-Isopropylmalate <=> 2-Isopropylmaleate + H2O (R04001, EC 4.2.1.33). Catalysed by 3-isopropylmalate/(R)-2-methylmalate dehydratase large subunit: A8O14_04325; 3-isopropylmalate/(R)-2-methylmalate dehydratase small subunit: A8O14_04335.
3. (2R,3S)-3-Isopropylmalate <=> 4-Methyl-2-oxopentanoate. (2R,3S)-3-Isopropylmalate + NAD+ <=> (2S)-2-Isopropyl-3-oxosuccinate + NADH + H+ (R04426, EC 1.1.1.85). Catalysed by 3-isopropylmalate dehydrogenase: A8O14_04340. Then: 4-Methyl-2-oxopentanoate + CO2 <=> (2S)-2-Isopropyl-3-oxosuccinate (R01652). Non-enzymatic.

Fatty acid biosynthesis, initiation (module M00082, complete in this genome)
1. Acetyl-CoA <=> Malonyl-CoA. ATP + Acetyl-CoA + HCO3- <=> ADP + Orthophosphate + Malonyl-CoA (R00742, EC 6.4.1.2). Catalysed by acetyl-CoA carboxylase, biotin carboxylase subunit: A8O14_01135; acetyl-CoA carboxylase carboxyl transferase subunit alpha: A8O14_05705; acetyl-CoA carboxylase carboxyl transferase subunit beta: A8O14_04375; acetyl-CoA carboxylase biotin carboxyl carrier protein: A8O14_01140.
2. Malonyl-CoA <=> Malonyl-[acyl-carrier protein]. Malonyl-CoA + Acyl-carrier protein <=> CoA + Malonyl-[acyl-carrier protein] (R01626, EC 2.3.1.39). Catalysed by [acyl-carrier-protein] S-malonyltransferase: A8O14_02025.
3. From the substrate of step 1: Acetyl-CoA <=> Acetyl-[acyl-carrier protein]. Reaction R01624. No gene is listed for this step.
4. Acetyl-[acyl-carrier protein] + Malonyl-[acyl-carrier protein] <=> Acetoacetyl-[acp]. Reaction R04355 (A8O14_02040), as in step 1 of module M00083.
Alternative to steps 3-4: Acetyl-CoA + Malonyl-[acyl-carrier protein] <=> Acetoacetyl-[acp]. Acetyl-CoA + Malonyl-[acyl-carrier protein] <=> Acetoacetyl-[acp] + CoA + CO2 (R10707, EC 2.3.1.180). Catalysed by 3-oxoacyl-[acyl-carrier-protein] synthase III: A8O14_02020.

dTDP-L-Rha biosynthesis, Glc-1P => dTDP-L-Rha (module M00793, complete in this genome)
1. D-Glucose 1-phosphate <=> dTDP-glucose. dTTP + D-Glucose 1-phosphate <=> Diphosphate + dTDP-glucose (R02328, EC 2.7.7.24). Catalysed by glucose-1-phosphate thymidylyltransferase: A8O14_01365.
2. dTDP-glucose <=> dTDP-4-oxo-6-deoxy-D-glucose. dTDP-glucose <=> dTDP-4-oxo-6-deoxy-D-glucose + H2O (R06513, EC 4.2.1.46). Catalysed by dTDP-glucose 4,6-dehydratase: A8O14_01355.
3. dTDP-4-oxo-6-deoxy-D-glucose <=> dTDP-4-dehydro-beta-L-rhamnose (R06514, EC 5.1.3.13). Catalysed by dTDP-4-dehydrorhamnose 3,5-epimerase: A8O14_01370.
